One subsystem of E. coli iJR904 (bioasp/meneco-pp), a genome-scale metabolic model of an organism or community that the file does not name: 16 reactions.
The model file names no subsystems; reactions are grouped by the subsystem or pathway that their identifiers have in BiGG, VMH, KEGG or MetaCyc, so a group may be only a fragment of its pathway.

1. Enolase, EC 4.2.1.11
   D-Glycerate 2-phosphate ⇌ Phosphoenolpyruvate + H2O  (cytosol)

2. Pyruvate kinase, EC 2.7.1.40
   ADP C10H12N5O10P2 + H+ + Phosphoenolpyruvate → Pyruvate + ATP C10H12N5O13P3  (cytosol)

3. Pyruvate dehydrogenase, EC 1.2.1, 1.2.1.51, 1.2.4.1
   CoA + NAD+ + Pyruvate → CO2 + Acetyl-CoA + NADH  (cytosol)

4. Phosphoenolpyruvate synthase, EC 2.7.9.2
   ATP C10H12N5O13P3 + H2O + Pyruvate → Phosphoenolpyruvate + 2 H+ + Phosphate + AMP C10H12N5O7P  (cytosol)

5. Phosphoglycerate mutase, EC 5.4.2.1, 5.4.2.11, 5.4.2.12
   D-Glycerate 2-phosphate ⇌ 3-Phospho-D-glycerate  (cytosol)

6. Phosphoglycerate kinase, EC 2.7.2.3
   3-Phospho-D-glycerate + ATP C10H12N5O13P3 ⇌ ADP C10H12N5O10P2 + 3-Phospho-D-glyceroyl phosphate  (cytosol)

7. Glyceraldehyde-3-phosphate dehydrogenase, EC 1.2.1.12, 1.2.1.59
   Glyceraldehyde 3-phosphate + NAD+ + Phosphate ⇌ H+ + 3-Phospho-D-glyceroyl phosphate + NADH  (cytosol)

8. Fructose 6-phosphate aldolase, EC 4.1.2
   D-Fructose 6-phosphate ⇌ Glyceraldehyde 3-phosphate + Dihydroxyacetone  (cytosol)

9. Fructose-bisphosphate aldolase, EC 4.1.2.13
   D-Fructose 1,6-bisphosphate ⇌ Glyceraldehyde 3-phosphate + Dihydroxyacetone phosphate  (cytosol)

10. Fructose-bisphosphatase, EC 3.1.3.11
   D-Fructose 1,6-bisphosphate + H2O → Phosphate + D-Fructose 6-phosphate  (cytosol)

11. Phosphofructokinase, EC 2.7.1.11
   ATP C10H12N5O13P3 + D-Fructose 6-phosphate → ADP C10H12N5O10P2 + H+ + D-Fructose 1,6-bisphosphate  (cytosol)

12. Glucose-1-phosphatase, EC 3.1.3.10
   D-Glucose 1-phosphate + H2O → Phosphate + glc-D  (cytosol)

13. Hexokinase (D-glucose:ATP), EC 2.7.1.1, 2.7.1.2
   ATP C10H12N5O13P3 + glc-D → ADP C10H12N5O10P2 + H+ + D-Glucose 6-phosphate  (cytosol)

14. Glycogen phosphorylase
   Glycogen C6H10O5 + Phosphate → D-Glucose 1-phosphate  (cytosol)

15. Glucose-1-phosphate adenylyltransferase, EC 2.7.7.27
   ATP C10H12N5O13P3 + D-Glucose 1-phosphate + H+ → ADPglucose C16H23N5O15P2 + Diphosphate  (cytosol)

16. Glycogen synthase (ADPGlc), EC 2.4.1.21
   ADPglucose C16H23N5O15P2 → Glycogen C6H10O5 + ADP C10H12N5O10P2 + H+  (cytosol)

Subsystem: Glycolysis / Gluconeogenesis